Cardiolipin Biosynthesis CL(a-15:0/22:0/25:0/25:0) (SMP0339729)

Organism: Mus musculus
Category: Metabolite Pathway / Metabolic

Description:
Cardiolipin (CL) is an important component of the inner mitochondrial membrane where it constitutes about 20% of the total lipid composition. It is essential for the optimal function of numerous enzymes that are involved in mitochondrial energy metabolism (Wikipedia). Cardiolipin biosynthesis occurs mainly in the mitochondria, but there also exists an alternative synthesis route for CDP-diacylglycerol that takes place in the endoplasmic reticulum. This second route may supplement this pathway. All membrane-localized enzymes are coloured dark green in the image. First, dihydroxyacetone phosphate (or glycerone phosphate) from glycolysis is used by the cytosolic enzyme glycerol-3-phosphate dehydrogenase [NAD(+)] to synthesize sn-glycerol 3-phosphate. Second, the mitochondrial outer membrane enzyme glycerol-3-phosphate acyltransferase esterifies an acyl-group to the sn-1 position of sn-glycerol 3-phosphate to form 1-acyl-sn-glycerol 3-phosphate (lysophosphatidic acid or LPA). Third, the enzyme 1-acyl-sn-glycerol-3-phosphate acyltransferase converts LPA into phosphatidic acid (PA or 1,2-diacyl-sn-glycerol 3-phosphate) by esterifying an acyl-group to the sn-2 position of the glycerol backbone. PA is then transferred to the inner mitochondrial membrane to continue cardiolipin synthesis. Fourth, magnesium-dependent phosphatidate cytidylyltransferase catalyzes the conversion of PA into CDP-diacylglycerol. Fifth, CDP-diacylglycerol--glycerol-3-phosphate 3-phosphatidyltransferase synthesizes phosphatidylglycerophosphate (PGP). Sixth, phosphatidylglycerophosphatase and protein-tyrosine phosphatase dephosphorylates PGP to form phosphatidylglycerol (PG). Last, cardiolipin synthase catalyzes the synthesis of cardiolipin by transferring a phosphatidyl group from a second CDP-diacylglycerol to PG. It requires a divalent metal cation cofactor.

References:
PMID 3027100, PMID 3755721, PMID 3015943, PMID 1721057, PMID 16682971, PMID 16141072